De Novo Triacylglycerol Biosynthesis TG(i-24:0/a-17:0/a-21:0) (SMP0149761)

Organism: Mus musculus
Category: Metabolite Pathway / Metabolic

Reactions among these elements
1. Dihydroxyacetone phosphate + NADH => Glycerol 3-phosphate + NAD; catalyst: Glycerol-3-phosphate dehydrogenase [NAD(+)], cytoplasmic (Gpd1)
2. Isotetracosanoyl-CoA + Glycerol 3-phosphate => Coenzyme A + LysoPA(i-24:0/0:0); catalyst: Glycerol-3-phosphate acyltransferase (Gpam)
3. LysoPA(i-24:0/0:0) + Anteisoheptadecanoyl-CoA => Coenzyme A + PA(i-24:0/a-17:0); catalyst: 1-Acyl-sn-glycerol-3-phosphate acyltransferase (Agpat2)
4. PA(i-24:0/a-17:0) + Water => DG(i-24:0/a-17:0/0:0) + Phosphate; catalyst: Phosphatidate phosphatase (Lpin1)
5. DG(i-24:0/a-17:0/0:0) + Anteisoheneicosanoyl-CoA => TG(i-24:0/a-17:0/a-21:0) + Coenzyme A; catalyst: Diacylglycerol O-acyltransferase

Proteins
Glycerol-3-phosphate dehydrogenase [NAD(+)], cytoplasmic (Gpd1, P13707)

Metabolites
Anteisoheneicosanoyl-CoA; Anteisoheptadecanoyl-CoA; Coenzyme A; DG(i-24:0/a-17:0/0:0); Dihydroxyacetone phosphate; Glycerol 3-phosphate; Hydrogen Ion; Isotetracosanoyl-CoA; LysoPA(i-24:0/0:0); NAD; NADH; PA(i-24:0/a-17:0); Phosphate; TG(i-24:0/a-17:0/a-21:0); Water

Description
A triglyceride (TG, triacylglycerol, TAG, or triacylglyceride) is an ester derived from glycerol and three fatty acids. Triglycerides are the main constituents of body fat in humans and other animals, as well as vegetable fat. They are also present in the blood to enable the bidirectional transference of adipose fat and blood glucose from the liver, and are a major component of human skin oils. (Wikipedia) De novo biosynthesis of triglycerides is also known as the phosphatidic acid pathway, and it is mainly associated with the liver and adipose tissue. All membrane-localized enzymes are coloured dark green in the image. First, dihydroxyacetone phosphate (or glycerone phosphate) from glycolysis is used by the cytosolic enzyme glycerol-3-phosphate dehydrogenase [NAD(+)] to synthesize sn-glycerol 3-phosphate. Second, the mitochondrial outer membrane enzyme glycerol-3-phosphate acyltransferase esterifies an acyl-group to the sn-1 position of sn-glycerol 3-phosphate to form 1-acyl-sn-glycerol 3-phosphate (lysophosphatidic acid or LPA). The next three steps are localized to the endoplasmic reticulum membrane. The enzyme 1-acyl-sn-glycerol-3-phosphate acyltransferase converts LPA into phosphatidic acid (1,2-diacyl-sn-glycerol 3-phosphate) by esterifying an acyl-group to the sn-2 position of the glycerol backbone. Next, magnesium-dependent phosphatidate phosphatase catalyzes the conversion of phosphatidic acid into diacylglycerol. Last, the enzyme diacylglycerol O-acyltransferase synthesizes triacylglycerol from diacylglycerol and a fatty acyl-CoA.

References
PMID 3027100, PMID 3755721, PMID 3015943, PMID 1721057, PMID 16682971, PMID 16141072, PMID 9299423, PMID 14656967, PMID 15367102, PMID 11792863, PMID 11138012, PMID 9789033